Peptidoglycan biosynthesis in an organism or community that the file does not name
Subsystem of Blautia_7 (cgj-tang/MAMBO_MCMC_run), a genome-scale metabolic model of an organism or community that the file does not name. It holds 6 reactions and 5 genes.
The model file names no subsystems; reactions are grouped by the subsystem or pathway that their identifiers have in BiGG, VMH, KEGG or MetaCyc, so a group may be only a fragment of its pathway.

- H2O + Bactoprenyl diphosphate → Phosphate + H+ + Undecaprenylphosphate in the cytosol_0. Undecaprenyl-diphosphate phosphohydrolase (EC 3.6.1.27), encoded by (kb|g.2145.peg.2333) or (kb|g.2145.peg.2885).
- Undecaprenylphosphate + UDP-N-acetylmuramoyl-L-alanyl-D-glutamyl-6-carboxy-L-lysyl-D-alanyl- D-alanine ⇌ UMP + Undecaprenyl-diphospho-N-acetylmuramoyl-L-alanyl-D-glutamyl-meso-2-6-diaminopimeloyl-D-alanyl-D-alanine in the cytosol_0. UDPMurAc(oyl-L-Ala-D-gamma-Glu-L-Lys-D-Ala-D-Ala):undecaprenyl- (EC 2.7.8.13), encoded by kb|g.2145.peg.1382.
- Undecaprenylphosphate + UDPMurAc(oyl-L-Ala-D-gamma-Glu-L-Lys-D-Ala-D-Ala) ⇌ UMP + MurAc(oyl-L-Ala-D-gamma-Glu-L-Lys-D-Ala-D-Ala)-diphospho- undecaprenol in the cytosol_0. UDPMurAc(oyl-L-Ala-D-gamma-Glu-L-Lys-D-Ala-D-Ala):undecaprenyl- (EC 2.7.8.13), encoded by kb|g.2145.peg.1382.
- UDP-N-acetylglucosamine + MurAc(oyl-L-Ala-D-gamma-Glu-L-Lys-D-Ala-D-Ala)-diphospho- undecaprenol ⇌ UDP + Undecaprenyl-diphospho-N-acetylmuramoyl-(N-acetylglucosamine)-L-alanyl-gamma-D-glutamyl-L-lysyl-D-alanyl-D-alanine in the cytosol_0. UDP-N-acetylglucosamine-N-acetylmuramyl-(pentapeptide)pyrophosphoryl-undecaprenol N-acetylglucosamine transferase (EC 2.4.1.227), encoded by kb|g.2145.peg.2757.
- ATP + NH3 + Undecaprenyl-diphospho-N-acetylmuramoyl-(N-acetylglucosamine)-L-alanyl-gamma-D-glutamyl-L-lysyl-D-alanyl-D-alanine → ADP + Phosphate + H+ + Undecaprenyl-diphospho-N-acetylmuramoyl-(N-acetylglucosamine)-L-alanyl-D-isoglutaminyl-L-lysyl-D-alanyl-D-alanine in the cytosol_0. Undecaprenyl-diphospho-N-acetylmuramoyl-(N-acetylglucosamine)- (EC 6.3.5.-), encoded by kb|g.2145.peg.2148.
- UDP-N-acetylglucosamine + Undecaprenyl-diphospho-N-acetylmuramoyl-L-alanyl-D-glutamyl-meso-2-6-diaminopimeloyl-D-alanyl-D-alanine ⇌ UDP + Undecaprenyl-diphospho-N-acetylmuramoyl--N-acetylglucosamine-L-ala-D-glu-meso-2-6-diaminopimeloyl-D-ala-D-ala in the cytosol_0. UDP-N-acetylglucosamine-N-acetylmuramyl-(pentapeptide)pyrophosphoryl-undecaprenol N-acetylglucosamine transferase (EC 2.4.1.227), encoded by kb|g.2145.peg.2757.